Valine, leucine, and isoleucine metabolism in Acinetobacter baumannii OIFC035
Subsystem of AGORA2 Acinetobacter baumannii OIFC035, a genome-scale metabolic model of Acinetobacter baumannii OIFC035, version 2.01. It holds 36 reactions and 46 genes.

1. 3-hydroxyisobutyryl-CoA hydrolase, EC 3.1.2.4
   (S)-3-Hydroxyisobutyryl-CoA + H2O → 3-hydroxy-2-methylpropanoate + CoA + H+  (cytosol)
   Genes: ACIN5035_RS22230 or ACIN5035_RS17840

2. 3 hydroxyisobutyrate dehydrogenase, EC 1.1.1.31
   3-hydroxy-2-methylpropanoate + NAD+ → 2-methyl-3-oxopropanoate + H+ + NADH  (cytosol)
   Genes: ACIN5035_RS22210 or (ACIN5035_RS16230 or ACIN5035_RS11400 or ACIN5035_RS14715 or ACIN5035_RS21720 or ACIN5035_RS05780)

3. methylmalonate-semialdehyde dehydrogenase, EC 1.2.1.27
   2-methyl-3-oxopropanoate + CoA + NAD+ → CO2 + NADH + Propanoyl-CoA  (cytosol)
   Genes: ACIN5035_RS06275 or ACIN5035_RS22205

4. acyl-CoA dehydrogenase (Isobutiryl-CoA), EC 1.3.8.1
   2 isobutyryl-CoA(4-) + O2 → 2 2-Methylprop-2-enoyl-CoA + 2 H2O  (cytosol)
   Genes: ACIN5035_RS05775 or ACIN5035_RS04685 or ACIN5035_RS22570 or ACIN5035_RS22220 or ACIN5035_RS16215 or ACIN5035_RS16270

5. 2-Methylpropanoyl-coa[c]:(acceptor) 2,3-oxidoreductase, EC 1.3.8.1, 1.3.8.7, 1.3.99.12
   FAD + isobutyryl-CoA(4-) ⇌ 2-Methylprop-2-enoyl-CoA + FADH2  (cytosol)
   Genes: ACIN5035_RS18090

6. dihydroxy-acid dehydratase (2,3-dihydroxy-3-methylbutanoate), EC 4.2.1.9
   (R)-2,3-Dihydroxy-3-methylbutanoate → 3-methyl-2-oxobutanoate + H2O  (cytosol)
   Genes: 903926.3.724.peg

7. 3-methyl-2-oxobutanoate synthase, EC 2.3.3.13, 4.1.3.12
   3-Carboxy-3-hydroxy-4-methylpentanoate + CoA + H+ ⇌ 3-methyl-2-oxobutanoate + Acetyl-CoA + H2O  (cytosol)
   Genes: 903926.3.1607.peg

8. Valine Transaminase, EC 2.6.1.42, 2.6.1.6
   2-Oxoglutarate + L-valine ⇌ 3-methyl-2-oxobutanoate + L-glutamate  (cytosol)
   Genes: 903926.3.3555_18.peg

9. Isoleucine Transaminase, EC 2.6.1.42
   2-Oxoglutarate + L-isoleucine ⇌ 3-methyl-2-oxopentanoate + L-glutamate  (cytosol)
   Genes: 903926.3.3555_18.peg

10. 2-oxoisovalerate dehydrogenase (acylating; 3-methyl-2-oxopentanoate), EC 1.2.1.25
   3-methyl-2-oxopentanoate + CoA + NAD+ → 2-methylbutanoyl-CoA(4-) + CO2 + NADH  (cytosol)

11. (S)-2-methylbutanoyl-coa[c]:acceptor 2,3-oxidoreductase, EC 1.3.8.1, 1.3.8.7, 1.3.99.12
   2-methylbutanoyl-CoA(4-) + FAD ⇌ 2-methylcrotonoyl-CoA(4-) + FADH2  (cytosol)
   Genes: ACIN5035_RS18090

12. (S)-2-methylbutanoyl-CoA:oxygen 2,3-oxidoreductase, EC 1.3.8.1
   2 2-methylbutanoyl-CoA(4-) + O2 → 2 2-methylcrotonoyl-CoA(4-) + 2 H2O  (cytosol)
   Genes: (ACIN5035_RS22260 or ACIN5035_RS06525 or ACIN5035_RS13420 or ACIN5035_RS11495 or ACIN5035_RS06775 or ACIN5035_RS19250) or (ACIN5035_RS05775 or ACIN5035_RS22570 or ACIN5035_RS22220 or ACIN5035_RS04685 or ACIN5035_RS16215 or ACIN5035_RS16270)

13. Leucine Transaminase, EC 2.6.1.42, 2.6.1.6, 2.6.1.67
   2-Oxoglutarate + L-leucine ⇌ 4-methyl-2-oxopentanoate + L-glutamate  (cytosol)
   Genes: 903926.3.3555_18.peg

14. 2-oxoisovalerate dehydrogenase (acylating; 4-methyl-2-oxopentaoate), EC 1.2.1.25
   4-methyl-2-oxopentanoate + CoA + NAD+ ⇌ CO2 + Isovaleryl-CoA + NADH  (cytosol)

15. 3-Methylbutanoyl-CoA:(acceptor) 2,3-oxidoreductase, EC 1.3.8.4
   FAD + Isovaleryl-CoA ⇌ 3-methylbut-2-enoyl-CoA(4-) + FADH2  (cytosol)
   Genes: ACIN5035_RS16140

16. Methylcrotonyl-CoA carboxylase, EC 6.4.1.4
   3-methylbut-2-enoyl-CoA(4-) + ATP + Bicarbonate ⇌ trans-3-methylglutaconyl-CoA(5-) + ADP + H+ + phosphate  (cytosol)
   Genes: ACIN5035_RS16155 or (ACIN5035_RS16145 and unknown gene)

17. (S)-3-Hydroxy-3-methylglutaryl-CoA hydro-lyase, EC 4.2.1.18
   Hydroxymethylglutaryl-CoA ⇌ trans-3-methylglutaconyl-CoA(5-) + H2O  (cytosol)
   Genes: ACIN5035_RS16150

18. (2R,3S)-3-methylmalate:NAD+ oxidoreductase
   D-erythro-3-Methylmalate + NAD+ → 2-Oxobutanoate + CO2 + NADH  (cytosol)
   Genes: 903926.3.1552.peg

19. (S)-2-Aceto-2-hydroxybutanoate pyruvate-lyase (carboxylating), EC 2.2.1.6
   2-Oxobutanoate + Hydroxy ethyl Thiamin diphosphate ⇌ (S)-2-Aceto-2-hydroxybutanoate + Thiamine diphosphate  (cytosol)
   Genes: 903926.3.1675_6.peg or 903926.3.1676_7.peg

20. (S)-2-Aceto-2-hydroxybutanoate isomerase, EC 1.1.1.86, 5.4.99.3
   (S)-2-Aceto-2-hydroxybutanoate ⇌ (R)-3-Hydroxy-3-methyl-2-oxopentanoate  (cytosol)
   Genes: ACIN5035_RS12775

21. (R)-2,3-Dihydroxy-3-methylpentanoate:NADP+ oxidoreductase, EC 1.1.1.86
   (R)-2,3-Dihydroxy-3-methylpentanoate + NADP+ ⇌ (R)-3-Hydroxy-3-methyl-2-oxopentanoate + H+ + NADPH  (cytosol)
   Genes: ACIN5035_RS12775

22. ketol-acid reductoisomerase (2-Acetolactate), EC 1.1.1.86
   (S)-2-Aceto-2-hydroxybutanoate + H+ + NADPH ⇌ (R)-2,3-Dihydroxy-3-methylpentanoate + NADP+  (cytosol)
   Genes: 903926.3.1677.peg

23. Dihydroxy-acid dehydratase (2,3-dihydroxy-3-methylpentanoate), EC 4.2.1.9
   (R)-2,3-Dihydroxy-3-methylpentanoate → 3-methyl-2-oxopentanoate + H2O  (cytosol)
   Genes: 903926.3.724.peg

24. pyruvatethiamin diphosphate acetaldehydetransferase, EC 2.2.1.6
   H+ + Pyruvate + Thiamine diphosphate → CO2 + Hydroxy ethyl Thiamin diphosphate  (cytosol)
   Genes: ACIN5035_RS07240 or (ACIN5035_RS12765 and ACIN5035_RS12770) or ACIN5035_RS08835

25. 2-Acetolactate pyruvate-lyase (carboxylating), EC 2.2.1.6
   (S)-2-Acetolactate + Thiamine diphosphate ⇌ Hydroxy ethyl Thiamin diphosphate + Pyruvate  (cytosol)
   Genes: 903926.3.1675_6.peg or 903926.3.1676_7.peg

26. Lipoamide synthase, EC 1.2.4.1
   S-Acetyldihydrolipoamide + Thiamine diphosphate → Hydroxy ethyl Thiamin diphosphate + lipoamide  (cytosol)
   Genes: ACIN5035_RS08835

27. 3-isopropylmalate dehydrogenase (EC 1.1.1.85)
   3-Carboxy-2-hydroxy-4-methylpentanoate + NAD+ ⇌ 3-Carboxy-4-methyl-2-oxopentanoate + H+ + NADH  (cytosol)
   Genes: 903926.3.1552.peg

28. 2-Oxo-4-methyl-3-carboxypentanoate decarboxylation, EC 1.1.1.85
   3-Carboxy-4-methyl-2-oxopentanoate + H+ → 4-methyl-2-oxopentanoate + CO2  (cytosol)

29. 3-isopropylmalate dehydratase, EC 4.2.1.33
   3-Carboxy-2-hydroxy-4-methylpentanoate ⇌ 2-Isopropylmaleate + H2O  (cytosol)
   Genes: 903926.3.1549_15.peg or 903926.3.1550_16.peg

30. 2-isopropylmalate hydratase, EC 4.2.1.33
   2-Isopropylmaleate + H2O ⇌ 3-Carboxy-3-hydroxy-4-methylpentanoate  (cytosol)
   Genes: 903926.3.1549_15.peg or 903926.3.1550_16.peg

31. ketol-acid reductoisomerase (2,3-dihydroxy-3-methylbutanoate), EC 1.1.1.86
   (R)-2,3-Dihydroxy-3-methylbutanoate + NADP+ ⇌ (S)-2-Acetolactate + H+ + NADPH  (cytosol)
   Genes: 903926.3.1677.peg

32. (S)-2-Acetolactate isomerase, EC 5.4.99.3, 1.1.1.86
   (S)-2-Acetolactate ⇌ 2-Oxo-3-hydroxyisovalerate  (cytosol)
   Genes: 903926.3.1677.peg

33. ketol-acid reductoisomerase (2,3-dihydroxy-3-methylbutanoate), EC 1.1.1.86
   (R)-2,3-Dihydroxy-3-methylbutanoate + NADP+ ⇌ 2-Oxo-3-hydroxyisovalerate + H+ + NADPH  (cytosol)
   Genes: 903926.3.1677.peg

34. 2-Methylacetyl-CoA thiolase, EC 2.3.1.16
   2-methylacetoacetyl-CoA(4-) + CoA → Acetyl-CoA + Propanoyl-CoA  (cytosol)
   Genes: ACIN5035_RS11395 or ACIN5035_RS18560 or ACIN5035_RS21715 or ACIN5035_RS21670 or ACIN5035_RS13555

35. methylmalonate-semialdehyde dehydrogenase (malonic semialdehyde), EC 1.2.1.27
   CoA + 3-oxopropanoate + NAD+ → Acetyl-CoA + CO2 + NADH  (cytosol)
   Genes: ACIN5035_RS22205 or ACIN5035_RS06275

36. 3-oxoacid CoA-transferase (Succinyl-CoA: acetoacetate), EC 2.8.3.5
   Acetoacetate + Succinyl-CoA → Acetoacetyl-CoA + Succinate  (cytosol)